Thiamine metabolism in Mycobacterium abscessus 4S 0116 S
Subsystem of AGORA2 Mycobacterium abscessus 4S 0116 S, a genome-scale metabolic model of Mycobacterium abscessus 4S 0116 S, version 2.01. It holds 12 reactions and 19 genes.
Reactions are grouped by the subsystem they have in other AGORA2 strains.

1. 4-amino-5-hydroxymethyl-2-methylpyrimidine synthetase (AHMMPS)
   5-amino-1-(5-phospho-D-ribosyl)imidazole + Water -> 4-Amino-5-hydroxymethyl-2-methylpyrimidine + glycolaldehyde + 0.5 O2 + hydrogenphosphate  (cytoplasm)
   Genes: HJ99_RS07965

2. hydroxymethylpyrimidine kinase (ATP) (HMPK1), EC 2.7.1.49
   4-Amino-5-hydroxymethyl-2-methylpyrimidine + ATP -> 4-Amino-2-methyl-5-phosphomethylpyrimidine + ADP + proton  (cytoplasm)
   Genes: HJ99_RS07960

3. phosphomethylpyrimidine kinase (PMPK), EC 2.7.4.7
   4-Amino-2-methyl-5-phosphomethylpyrimidine + ATP -> 2-Methyl-4-amino-5-hydroxymethylpyrimidine diphosphate + ADP  (cytoplasm)
   Genes: 1001724.3.3113_18.peg

4. thiamine-phosphate diphosphorylase (TMPPP), EC 2.5.1.3
   2-Methyl-4-amino-5-hydroxymethylpyrimidine diphosphate + 4-Methyl-5-(2-phosphoethyl)-thiazole + proton -> Diphosphate + Thiamin monophosphate  (cytoplasm)
   Genes: HJ99_RS07850

5. thiamine-phosphate kinase (TMPK), EC 2.7.4.16
   ATP + Thiamin monophosphate -> ADP + Thiamine diphosphate  (cytoplasm)
   Genes: HJ99_RS12880

6. Thiamine-phosphate diphosphorylase (TMPPP_1)
   2-Methyl-4-amino-5-hydroxymethylpyrimidine diphosphate + 4-Methyl-5-[2-(phosphonooxy)ethyl]-1,3-thiazole-2-carboxylate + 2 proton <-> Carbon dioxide + Diphosphate + Thiamin monophosphate  (cytoplasm)
   Genes: 1001724.3.3135_5.peg

7. 4-amino-2-methyl-5-phosphomethylpyrimidine synthetase (AMPMS2)
   5-amino-1-(5-phospho-D-ribosyl)imidazole + Water + Nicotinamide adenine dinucleotide -> 4-Amino-2-methyl-5-phosphomethylpyrimidine + 2 Formate + 3 proton + Nicotinamide adenine dinucleotide - reduced  (cytoplasm)

8. 4-amino-2-methyl-5-phosphomethylpyrimidine synthetase (AMPMS3)
   5-amino-1-(5-phospho-D-ribosyl)imidazole + S-Adenosyl-L-methionine -> 4-Amino-2-methyl-5-phosphomethylpyrimidine + carbon monoxide + 5-Deoxyadenosine + Formate + 2 proton + L-methionine  (cytoplasm)
   Genes: 1001724.3.3112_16.peg

9. Glycine oxidase (GLYO), EC 1.4.3.19
   Glycine + O2 -> Hydrogen peroxide + Iminoglycine  (cytoplasm)
   Genes: 1001724.3.3134.peg

10. Thiazole synthase (DXYTST)
   1-deoxy-D-xylulose 5-phosphate + Iminoglycine + Thiocarboxy-[ThiS protein] <-> 2-[(2R,5Z)-2-Carboxy-4-methylthiazol-5(2H)-ylidene]ethyl phosphate + 2 Water + proton + [ThiS protein]  (cytoplasm)
   Genes: 1001724.3.3132.peg

11. Glycine oxidase (GLYO1), EC 1.4.3.19, 1.4.3.3
   Glycine + Water + O2 -> glyoxylate + Hydrogen peroxide + Ammonium  (cytoplasm)
   Genes: HJ99_RS07855

12. thiazole phosphate synthesis (THZPSN)
   ATP + L-cysteine + 1-deoxy-D-xylulose 5-phosphate + L-tyrosine -> 4-Hydroxy-benzyl alcohol + 4-Methyl-5-(2-phosphoethyl)-thiazole + L-alanine + AMP + Carbon dioxide + Water + proton + Diphosphate  (cytoplasm)
   Genes: HJ99_RS11325 and unknown gene and HJ99_RS07865 and (HJ99_RS03505 or HJ99_RS03550 or HJ99_RS12515 or HJ99_RS05725 or HJ99_RS02335 or HJ99_RS02860) and unknown gene and HJ99_RS07860

Genes: HJ99_RS07965, 1001724.3.3112_16.peg, 1001724.3.3132.peg, 1001724.3.3134.peg, HJ99_RS07855, HJ99_RS07960, 1001724.3.3113_18.peg, HJ99_RS11325, HJ99_RS07865, HJ99_RS03505, HJ99_RS03550, HJ99_RS12515, HJ99_RS05725, HJ99_RS02335, HJ99_RS02860, HJ99_RS07860, HJ99_RS12880, HJ99_RS07850, 1001724.3.3135_5.peg